Pathway: Metabolic pathways - Brakhagea aquatica SH501
KEGG pathway baqt01100
Organism: Brakhagea aquatica SH501
The steps and any description are KEGG's general ones. This genome's genes are matched to them by orthology.
Only part of this genome's gene assignments is listed here.
Class: Pathway map

Reactions
3,4-Dihydroxy-L-phenylalanine <=> 4,5-seco-Dopa. 3,4-Dihydroxy-L-phenylalanine + Oxygen <=> 4,5-seco-Dopa (R08836, EC 1.13.11.-). Catalysed by 4,5-DOPA dioxygenase extradiol: ygiD (SH501x_001382).
Acetyl phosphate <=> Acetyl-CoA. Acetyl-CoA + Orthophosphate <=> CoA + Acetyl phosphate (R00230, EC 2.3.1.8). Catalysed by putative phosphotransacetylase: pduL (SH501x_004943).
L-Gulonate <=> L-Gulono-1,4-lactone. L-Gulono-1,4-lactone + H2O <=> L-Gulonate (R02933, EC 3.1.1.17). Catalysed by gluconolactonase: SH501x_001821.
GDP-mannose <=> GDP-4-dehydro-6-deoxy-D-mannose. GDP-mannose <=> GDP-4-dehydro-6-deoxy-D-mannose + H2O (R00888, EC 4.2.1.47). Catalysed by GDPmannose 4,6-dehydratase: gmd (SH501x_004859).
Propanoyl-CoA <=> Propanoyl phosphate. Propanoyl-CoA + Orthophosphate <=> Propanoyl phosphate + CoA (R00921, EC 2.3.1.8). Catalysed by putative phosphotransacetylase: pduL.
D-Gluconic acid <=> D-Glucono-1,5-lactone. D-Glucono-1,5-lactone + H2O <=> D-Gluconic acid (R01519, EC 3.1.1.17). Catalysed by gluconolactonase: SH501x_001821.
